SRR9205802.asm1 (Gibbons-Lab/2021_microbiome_course_data): Lysine biosynthesis
Organism: an organism or community that the file does not name
7 reactions and 6 genes.
The model file names no subsystems; reactions are grouped by the subsystem or pathway that their identifiers have in BiGG, VMH, KEGG or MetaCyc, so a group may be only a fragment of its pathway.

1. Dihydrodipicolinate reductase (NADH) reversible, EC 1.3.1.26
   2,3-Dihydrodipicolinate + H+ + NADH → NAD+ + 2,3,4,5-Tetrahydrodipicolinate  (cytosol)
   Genes: k141_35_49

2. L-2,3,4,5-tetrahydrodipicolinate N2-acetyltransferase, EC 2.3.1.-, 2.3.1.89
   Acetyl-CoA + H2O + 2,3,4,5-Tetrahydrodipicolinate ⇌ CoA + N-Acetyl-L-2-amino-6-oxopimelate  (cytosol)
   Genes: k141_44_4 or k141_57_18

3. E N-acetyl-L,L-diaminopimelate aminotransferase, EC 2.6.1.-
   L-Glutamate + N-Acetyl-L-2-amino-6-oxopimelate ⇌ 2-Oxoglutarate + N6-Acetyl-LL-2,6-diaminoheptanedioate  (cytosol)
   Genes: k141_69_182

4. AACT
   Acetyl-CoA + 2-Oxoglutarate + H2O + 2 H+ ⇌ CoA + 2 Hydroxybutane 1 2 4 tricarboxylate C7H7O7  (cytosol)
   Genes: k141_29_24

5. HCITI
   2 Hydroxybutane 1 2 4 tricarboxylate C7H7O7 ⇌ Homoisocitrate C7H7O7  (cytosol)

6. HICITD
   Homoisocitrate C7H7O7 + NAD+ ⇌ 2 Oxoadipate + CO2 + 3 H+ + NADH  (cytosol)
   Genes: k141_29_24

7. N-acetyl-L,L-diaminopimelate deacetylase, EC 3.5.1.47
   H2O + N6-Acetyl-LL-2,6-diaminoheptanedioate ⇌ LL-2,6-Diaminoheptanedioate + Acetate  (cytosol)
   Genes: k141_62_47

Genes: k141_29_24, k141_69_182, k141_62_47, k141_35_49, k141_44_4, k141_57_18